One subsystem of AGORA2 Clostridium perfringens CPE str F4969, a genome-scale metabolic model of Clostridium perfringens CPE str F4969, version 2.01: 7 reactions and 16 genes.

reaction | equation | compartment | EC | gene rule | PMID
Alanyl Aminopeptidase (Cys-Gly) | L-cysteinylglycine + Water -> L-cysteine + Glycine | cytosol | 3.4.11.1, 3.4.11.2, 3.4.11.23, 3.4.13.-, 3.4.13.18 | (AC5_RS14770 or I6G60_RS08420 [WP_003466212.1] or AC5_RS15350 or map [WP_003454388.1]) or AC5_RS05795 or AC5_RS05775 or (AC5_RS06955 or AC5_RS02820) or AC5_RS05030 | -
Gamma-Glutamylcysteine Synthetase | ATP + L-cysteine + L-glutamate -> ADP + gamma-L-Glutamyl-L-cysteine + proton + hydrogenphosphate | cytosol | 6.3.2.2 | AC5_RS06360 | -
Glutathione Synthetase | ATP + gamma-L-Glutamyl-L-cysteine + Glycine -> ADP + Reduced glutathione + proton + hydrogenphosphate | cytosol | 6.3.2.3 | AC5_RS06360 | -
Glutathione: 15-HPETE oxidoreductase | 15(S)-HPETE(1-) + 2 Reduced glutathione <-> Oxidized glutathione + Water + (15S)-15-Hydroxy-5,8,11-cis-13-trans-eicosatetraenoate | cytosol | - | I6G60_RS10675 [WP_003456157.1] or I6G60_RS11895 [WP_003454005.1] | -
Glutathione Peroxidase | 2 Reduced glutathione + Hydrogen peroxide -> Oxidized glutathione + 2 Water | cytosol | 1.11.1.9 | (I6G60_RS11895 [WP_003454005.1] or I6G60_RS10675 [WP_003456157.1]) or (I6G60_RS10675 [WP_003456157.1] or I6G60_RS11895 [WP_003454005.1]) | -
5-Oxoproline Amidohydrolase (ATP-Hydrolysing) (Ir) | 5-oxoprolinate + ATP + 2 Water -> ADP + L-glutamate + proton + hydrogenphosphate | cytosol | 3.5.2.9 | AC5_RS01600 or WP_003471202.1 | -
trypanothione:hydroperoxide oxidoreductase | N1,N8-Bis(glutathionyl)spermidine + Hydroperoxide <-> Water + ROH + Trypanothione disulfide | cytosol | - | WP_003453100.1 or WP_003470229.1 | -

Genes: AC5_RS14770, I6G60_RS08420, AC5_RS15350, map, AC5_RS05795, AC5_RS05775, AC5_RS06955, AC5_RS02820, AC5_RS05030, AC5_RS06360, I6G60_RS10675, I6G60_RS11895, AC5_RS01600, WP_003471202.1, WP_003453100.1, WP_003470229.1

Subsystem: Glutathione metabolism